Alanine, aspartate and glutamate metabolism in Polynucleobacter necessarius STIR1
Subsystem of KBase model GCF_000019745.1, a genome-scale metabolic model of Polynucleobacter necessarius STIR1. It holds 9 reactions and 6 genes.
The model file names no subsystems; reactions are grouped by the subsystem or pathway that their identifiers have in BiGG, VMH, KEGG or MetaCyc, so a group may be only a fragment of its pathway.

1. L-Alanine:NAD+ oxidoreductase (deaminating), EC 1.4.1.1
   NADH + NH3 + Pyruvate + H+ → H2O + NAD + L-Alanine  (cytosol)

2. L-Aspartic acid:oxygen oxidoreductase (deaminating), EC 1.4.3.16, 1.4.3.2
   H2O + O2 + L-Aspartate → NH3 + H2O2 + Oxaloacetate  (cytosol)
   Genes: PNEC_RS03610

3. L-Aspartate:2-oxoglutarate aminotransferase, EC 2.6.1.1
   L-Glutamate + Oxaloacetate → 2-Oxoglutarate + L-Aspartate  (cytosol)

4. L-Citrulline:L-aspartate ligase (AMP-forming), EC 6.3.4.5
   ATP + L-Aspartate + Citrulline ⇌ PPi + AMP + 2 H+ + L-Argininosuccinate  (cytosol)
   Genes: PNEC_RS06855

5. 2-(Nomega-L-arginino)succinate arginine-lyase (fumarate-forming), EC 4.3.2.1
   L-Argininosuccinate ⇌ L-Arginine + Fumarate  (cytosol)
   Genes: PNEC_RS05640

6. L-aspartate:L-glutamine amido-ligase (AMP-forming), EC 6.3.5.4
   H2O + ATP + L-Aspartate + L-Glutamine → PPi + AMP + L-Glutamate + 2 H+ + L-Asparagine  (cytosol)

7. L-glutamine:D-fructose-6-phosphate isomerase (deaminating), EC 2.6.1.16
   L-Glutamine + D-fructose-6-phosphate ⇌ L-Glutamate + D-Glucosamine phosphate  (cytosol)
   Genes: PNEC_RS08000

8. L-Glutamate:ammonia ligase (ADP-forming), EC 6.3.1.2
   ATP + NH3 + L-Glutamate → ADP + Phosphate + L-Glutamine + H+  (cytosol)
   Genes: PNEC_RS03275

9. L-Glutamine amidohydrolase, EC 3.5.1.2, 3.5.1.38, 6.3.5.4
   H2O + L-Glutamine → NH3 + L-Glutamate  (cytosol)
   Genes: PNEC_RS05500